Metabolic pathways - Sinorhizobium fredii USDA 257 (part 6 of 10)
KEGG pathway sfd01100
Organism: Sinorhizobium fredii USDA 257 (Prokaryotes > Bacteria > Alphaproteobacteria > Sinorhizobium)
Genes are placed on KEGG's reference pathway by orthology. The organism may not use every step.

Assimilatory sulfate reduction, sulfate => H2S (module M00176, partly present):
Step 2: Adenylyl sulfate <=> 3'-Phosphoadenylyl sulfate. ATP + Adenylyl sulfate <=> ADP + 3'-Phosphoadenylyl sulfate (R00509, EC 2.7.1.25). Catalysed by bifunctional enzyme CysN/CysC: nodQ.
Step 3: 3'-Phosphoadenylyl sulfate <=> Sulfite. Thioredoxin + 3'-Phosphoadenylyl sulfate <=> Thioredoxin disulfide + Sulfite + Adenosine 3',5'-bisphosphate (R02021, EC 1.8.4.8). Catalysed by phosphoadenosine phosphosulfate reductase: cysH (USDA257_c06700).
Step 4: Sulfite <=> Hydrogen sulfide. Hydrogen sulfide + 3 NADP+ + 3 H2O <=> Sulfite + 3 NADPH + 3 H+ (R00858, EC 1.8.1.2). Catalysed by sulfite reductase (NADPH) hemoprotein beta-component: sir2 (USDA257_c35070).

Purine degradation, xanthine => urea (module M00546, partly present):
Step 1: Xanthine <=> Urate. Reaction R02103 (yagR1, yagR2, yagS1, yagS2, xdhB, hcrC, hcrA1, xdhA, yagT1, yagT2), as in step 7 of module M00958.
Step 2: Urate <=> 5-Hydroxyisourate. Reaction R02106 or R09514. No gene is listed for this step.
Step 3: 5-Hydroxyisourate <=> 5-Hydroxy-2-oxo-4-ureido-2,5-dihydro-1H-imidazole-5-carboxylate. 5-Hydroxyisourate + H2O <=> 5-Hydroxy-2-oxo-4-ureido-2,5-dihydro-1H-imidazole-5-carboxylate (R06601, EC 3.5.2.17). Catalysed by 5-hydroxyisourate hydrolase: USDA257_c09790, USDA257_c47540.
Step 4: 5-Hydroxy-2-oxo-4-ureido-2,5-dihydro-1H-imidazole-5-carboxylate <=> (S)-Allantoin. 5-Hydroxy-2-oxo-4-ureido-2,5-dihydro-1H-imidazole-5-carboxylate <=> (S)-Allantoin + CO2 (R06604, EC 4.1.1.97). Catalysed by 2-oxo-4-hydroxy-4-carboxy-5-ureidoimidazoline decarboxylase: USDA257_c47560.
Step 5: (S)-Allantoin <=> Allantoate. (S)-Allantoin + H2O <=> Allantoate (R02425, EC 3.5.2.5). Catalysed by allantoinase: pucL (USDA257_c09780), USDA257_c47570.
Step 6: Allantoate <=> Urea. Reaction R02422. No gene is listed for this step.

Proline metabolism (module M00972, partly present):
Step 1: L-Ornithine <=> L-Glutamate 5-semialdehyde. L-Ornithine + 2-Oxoglutarate <=> L-Glutamate 5-semialdehyde + L-Glutamate (R00667, EC 2.6.1.13). Catalysed by ornithine--oxo-acid transaminase: rocD (USDA257_c55320).
Step 2: L-Glutamate 5-semialdehyde <=> (S)-1-Pyrroline-5-carboxylate. L-Glutamate 5-semialdehyde <=> (S)-1-Pyrroline-5-carboxylate + H2O (R03314). Non-enzymatic.
Step 3: (S)-1-Pyrroline-5-carboxylate <=> L-Proline. L-Proline + NAD+ <=> (S)-1-Pyrroline-5-carboxylate + NADH + H+ (R01248, EC 1.5.1.2). Catalysed by pyrroline-5-carboxylate reductase: proC1, proC3. Alternatively: Reaction R01251 (proC1, proC3), as in step 4 of module M00015.
Step 4: L-Proline <=> (S)-1-Pyrroline-5-carboxylate. Reaction R01253 (putA), as in step 1 of module M00970.

GABA (gamma-Aminobutyrate) shunt (module M00027, partly present):
Step 1: L-Glutamate <=> 4-Aminobutanoate. Reaction R00261. No gene is listed for this step.
Step 2: 4-Aminobutanoate <=> Succinate semialdehyde. 4-Aminobutanoate + 2-Oxoglutarate <=> Succinate semialdehyde + L-Glutamate (R01648, EC 2.6.1.19). Catalysed by 4-aminobutyrate aminotransferase: puuE1 (USDA257_c10570).
Step 3: Succinate semialdehyde <=> Succinate. Succinate semialdehyde + NAD+ + H2O <=> Succinate + NADH + H+ (R00713, EC 1.2.1.16). Catalysed by succinate-semialdehyde dehydrogenase / glutarate-semialdehyde dehydrogenase: gabD1 (USDA257_c02450), gabD2 (USDA257_c10560), gabD4 (USDA257_c17560), gabD5 (USDA257_c29970), gabD8 (USDA257_c58730). Alternatively: Succinate semialdehyde + NADP+ + H2O <=> Succinate + NADPH + H+ (R00714, EC 1.2.1.16, 1.2.1.79). Catalysed by succinate-semialdehyde dehydrogenase / glutarate-semialdehyde dehydrogenase: gabD1, gabD2, gabD4, gabD5, gabD8.

CMP-KDO biosynthesis, ribulose-5P => CMP-KDO (module M00063, partly present):
Step 1: D-Ribulose 5-phosphate <=> D-Arabinose 5-phosphate. D-Arabinose 5-phosphate <=> D-Ribulose 5-phosphate (R01530, EC 5.3.1.13). Catalysed by arabinose-5-phosphate isomerase: USDA257_c01840, USDA257_c28770.
Step 2: D-Arabinose 5-phosphate <=> 3-Deoxy-D-manno-octulosonate 8-phosphate. 3-Deoxy-D-manno-octulosonate 8-phosphate + Orthophosphate <=> Phosphoenolpyruvate + D-Arabinose 5-phosphate + H2O (R03254, EC 2.5.1.55). Catalysed by 2-dehydro-3-deoxyphosphooctonate aldolase (KDO 8-P synthase): kdsA (USDA257_c34780).
Step 3: 3-Deoxy-D-manno-octulosonate 8-phosphate <=> 3-Deoxy-D-manno-octulosonate. Reaction R03350. No gene is listed for this step.
Step 4: 3-Deoxy-D-manno-octulosonate <=> CMP-3-deoxy-D-manno-octulosonate. CTP + 3-Deoxy-D-manno-octulosonate <=> Diphosphate + CMP-3-deoxy-D-manno-octulosonate (R03351, EC 2.7.7.38). Catalysed by 3-deoxy-manno-octulosonate cytidylyltransferase (CMP-KDO synthetase): kdsB (USDA257_c60490).

Isoleucine biosynthesis, pyruvate => 2-oxobutanoate (module M00535, partly present):
Step 1: Pyruvate <=> (R)-2-Methylmalate. Reaction R07399. No gene is listed for this step.
Step 2: (R)-2-Methylmalate <=> 2-Methylmaleate. (R)-2-Methylmalate <=> 2-Methylmaleate + H2O (R03896, EC 4.2.1.35). Catalysed by 3-isopropylmalate/(R)-2-methylmalate dehydratase large subunit: leuC; 3-isopropylmalate/(R)-2-methylmalate dehydratase small subunit: leuD.
Step 3: 2-Methylmaleate <=> D-erythro-3-Methylmalate. 2-Methylmaleate + H2O <=> D-erythro-3-Methylmalate (R03898, EC 4.2.1.35). Catalysed by 3-isopropylmalate/(R)-2-methylmalate dehydratase large subunit: leuC; 3-isopropylmalate/(R)-2-methylmalate dehydratase small subunit: leuD.
Step 4: D-erythro-3-Methylmalate <=> 2-Oxobutanoate. 2-Oxobutanoate + CO2 + NADH + H+ <=> D-erythro-3-Methylmalate + NAD+ (R00994, EC 1.1.1.85). Catalysed by 3-isopropylmalate dehydrogenase: leuB.

Thiamine salvage pathway, HMP/HET => TMP (module M00899, partly present):
Step 1: 5-(2-Hydroxyethyl)-4-methylthiazole <=> 4-Methyl-5-(2-phosphooxyethyl)thiazole. Reaction R04448. No gene is listed for this step.
Step 2: New starting compound: 4-Amino-5-hydroxymethyl-2-methylpyrimidine <=> 4-Amino-2-methyl-5-(phosphooxymethyl)pyrimidine. ATP + 4-Amino-5-hydroxymethyl-2-methylpyrimidine <=> ADP + 4-Amino-2-methyl-5-(phosphooxymethyl)pyrimidine (R03471, EC 2.7.1.49). Catalysed by hydroxymethylpyrimidine/phosphomethylpyrimidine kinase: thiD.
Step 3: 4-Amino-2-methyl-5-(phosphooxymethyl)pyrimidine <=> 4-Amino-5-hydroxymethyl-2-methylpyrimidine diphosphate. Reaction R04509 (thiD), as in step 7 of module M00895.
Step 4: 4-Amino-5-hydroxymethyl-2-methylpyrimidine diphosphate + 4-Methyl-5-(2-phosphooxyethyl)thiazole <=> Thiamin monophosphate. 4-Amino-5-hydroxymethyl-2-methylpyrimidine diphosphate + 4-Methyl-5-(2-phosphooxyethyl)thiazole <=> Diphosphate + Thiamin monophosphate (R03223, EC 2.5.1.3). Catalysed by thiamine-phosphate pyrophosphorylase: thiE1, thiE2.

CDP-Tyv biosynthesis, Glc-1P => CDP-Par => CDP-Tyv (module M01029, partly present):
Step 1: D-Glucose 1-phosphate <=> CDP-glucose. CTP + D-Glucose 1-phosphate <=> Diphosphate + CDP-glucose (R00956, EC 2.7.7.33). Catalysed by glucose-1-phosphate cytidylyltransferase: rfbF (USDA257_c48640).
Step 2: CDP-glucose <=> CDP-4-dehydro-6-deoxy-D-glucose. CDP-glucose <=> CDP-4-dehydro-6-deoxy-D-glucose + H2O (R02426, EC 4.2.1.45). Catalysed by CDP-glucose 4,6-dehydratase: rfbG (USDA257_c48650).
Step 3: CDP-4-dehydro-6-deoxy-D-glucose <=> CDP-4-dehydro-3,6-dideoxy-D-glucose. Reaction R03391 or R03392. No gene is listed for this step.
Step 4: CDP-4-dehydro-3,6-dideoxy-D-glucose <=> CDP-3,6-dideoxy-D-glucose. Reaction R04265. No gene is listed for this step.
Step 5: CDP-3,6-dideoxy-D-glucose <=> CDP-3,6-dideoxy-D-mannose (R04266, EC 5.1.3.10). Catalysed by CDP-paratose 2-epimerase: rfbE (USDA257_c51200).

UDP-MurNAc biosynthesis, anhMurNAc => UDP-MurNAc (module M00996, partly present):
Step 1: 1,6-Anhydro-N-acetyl-beta-muramate <=> N-Acetylmuramic acid 6-phosphate. ATP + 1,6-Anhydro-N-acetyl-beta-muramate + H2O <=> ADP + N-Acetylmuramic acid 6-phosphate (R12755, EC 2.7.1.170). Catalysed by anhydro-N-acetylmuramic acid kinase: anmK (USDA257_c37970).
Step 2: N-Acetylmuramic acid 6-phosphate <=> N-Acetylmuramate. Reaction R11785. No gene is listed for this step.
Step 3: N-Acetylmuramate <=> N-Acetylmuramic acid alpha-1-phosphate. N-Acetylmuramate + ATP <=> N-Acetylmuramic acid alpha-1-phosphate + ADP (R11024, EC 2.7.1.221). Catalysed by N-acetylmuramate 1-kinase: yjeE (USDA257_c58980).
Step 4: N-Acetylmuramic acid alpha-1-phosphate <=> UDP-N-acetylmuramate. N-Acetylmuramic acid alpha-1-phosphate + UTP <=> UDP-N-acetylmuramate + Diphosphate (R11025, EC 2.7.7.99). Catalysed by N-acetyl-alpha-D-muramate 1-phosphate uridylyltransferase: USDA257_c58970.

C10-C20 isoprenoid biosynthesis, bacteria (module M00364, partly present):
Step 1: Dimethylallyl diphosphate + Isopentenyl diphosphate <=> Geranyl diphosphate. Dimethylallyl diphosphate + Isopentenyl diphosphate <=> Diphosphate + Geranyl diphosphate (R01658, EC 2.5.1.1). Catalysed by farnesyl diphosphate synthase: fps (USDA257_c57080).
Step 2: Geranyl diphosphate + Isopentenyl diphosphate <=> trans,trans-Farnesyl diphosphate. Geranyl diphosphate + Isopentenyl diphosphate <=> Diphosphate + trans,trans-Farnesyl diphosphate (R02003, EC 2.5.1.10). Catalysed by farnesyl diphosphate synthase: fps.
Step 3: trans,trans-Farnesyl diphosphate + Isopentenyl diphosphate <=> Geranylgeranyl diphosphate. Reaction R02061. No gene is listed for this step.

Glycogen degradation, glycogen => glucose-6P (module M00855, partly present):
Step 1: Starch <=> D-Glucose 1-phosphate. Starch + Orthophosphate <=> Amylose + D-Glucose 1-phosphate (R02111, EC 2.4.1.1). Catalysed by glycogen phosphorylase: glgP (USDA257_c53110); glycogen debranching enzyme: glgX2 (USDA257_c53160).
Step 2: D-Glucose 1-phosphate <=> D-Glucose 6-phosphate (R08639, EC 5.4.2.2). Catalysed by phosphoglucomutase: pgm; phosphomannomutase / phosphoglucomutase: algC.

GDP-DDmanHep biosynthesis, sedoheptulose-7P => GDP-DDmanHep (module M01028, partly present):
Step 1: Sedoheptulose 7-phosphate <=> D-glycero-alpha-D-manno-Heptose 7-phosphate (R09769, EC 5.3.1.28). Catalysed by D-sedoheptulose 7-phosphate isomerase: gmhA (USDA257_c10790).
Step 2: D-glycero-alpha-D-manno-Heptose 7-phosphate <=> D-glycero-alpha-D-manno-Heptose 1,7-bisphosphate. D-glycero-alpha-D-manno-Heptose 7-phosphate + ATP <=> D-glycero-alpha-D-manno-Heptose 1,7-bisphosphate + ADP (R09770, EC 2.7.1.168). Catalysed by D-glycero-alpha-D-manno-heptose-7-phosphate kinase: USDA257_c10760.
Step 3: D-glycero-alpha-D-manno-Heptose 1,7-bisphosphate <=> D-glycero-alpha-D-manno-Heptose 1-phosphate. Reaction R09771. No gene is listed for this step.
Step 4: D-glycero-alpha-D-manno-Heptose 1-phosphate <=> GDP-D-glycero-alpha-D-manno-heptose. Reaction R09772. No gene is listed for this step.

Further reactions:
  3-Hydroxypropionyl-CoA <=> Propenoyl-CoA. 3-Hydroxypropionyl-CoA <=> Propenoyl-CoA + H2O (R03045, EC 4.2.1.17). Catalysed by enoyl-CoA hydratase: fadB2; 3-hydroxyacyl-CoA dehydrogenase / enoyl-CoA hydratase / 3-hydroxybutyryl-CoA epimerase: fadJ.
  (3S)-Citramalyl-CoA <=> Acetyl-CoA + Pyruvate (R00237, EC 4.1.3.25). Catalysed by malyl-CoA/(S)-citramalyl-CoA lyase: mcl1.
  7,9,12-Octaketide intermediate 3 <=> Octaketide bicyclic intermediate. 7,9,12-Octaketide intermediate 3 <=> Octaketide bicyclic intermediate + H2O (R09305, EC 4.-.-.-). Catalysed by cyclase: USDA257_c22570.
  Catechol <=> 2-Hydroxymuconate semialdehyde. Catechol + Oxygen <=> 2-Hydroxymuconate semialdehyde (R00816, EC 1.13.11.2). Catalysed by catechol 2,3-dioxygenase: catE (USDA257_c07170).
  2-Hydroxymuconate <=> gamma-Oxalocrotonate (R03966, EC 5.3.2.6). Catalysed by 4-oxalocrotonate tautomerase: USDA257_c20300, USDA257_c42420.
  2-Hydroxy-2,4-pentadienoate <=> 4-Hydroxy-2-oxopentanoate. 2-Hydroxy-2,4-pentadienoate + H2O <=> 4-Hydroxy-2-oxopentanoate (R02601, EC 4.2.1.80). Catalysed by 2-keto-4-pentenoate hydratase: USDA257_c21250.
  4-Methylcatechol <=> 2-Hydroxy-5-methyl-cis,cis-muconic semialdehyde. 4-Methylcatechol + Oxygen <=> 2-Hydroxy-5-methyl-cis,cis-muconic semialdehyde (R05295, EC 1.13.11.2). Catalysed by catechol 2,3-dioxygenase: catE.
  2-Hydroxy-5-methyl-cis,cis-muconate <=> 2-Oxo-5-methyl-cis-muconate (R05389, EC 5.3.2.6). Catalysed by 4-oxalocrotonate tautomerase: USDA257_c20300, USDA257_c42420.
  Pyruvate <=> Oxaloacetate. ATP + Pyruvate + HCO3- <=> ADP + Orthophosphate + Oxaloacetate (R00344, EC 6.4.1.1). Catalysed by pyruvate carboxylase: pyc (USDA257_c57930).
  2-Oxoglutarate <=> L-Glutamate. L-Glutamate + NADP+ + H2O <=> 2-Oxoglutarate + Ammonia + NADPH + H+ (R00248, EC 1.4.1.13). Catalysed by glutamate synthase (NADPH) large chain: gltB2 (USDA257_c52820); glutamate synthase (NADPH) small chain: gltB1 (USDA257_c52810).
  5'-Methylthioadenosine <=> 5-Methylthio-D-ribose. 5'-Methylthioadenosine + H2O <=> Adenine + 5-Methylthio-D-ribose (R01401, EC 3.2.2.9). Catalysed by adenosylhomocysteine nucleosidase: USDA257_c61610.
  5'-Methylthioadenosine <=> S-Methyl-5-thio-D-ribose 1-phosphate. 5'-Methylthioadenosine + Orthophosphate <=> Adenine + S-Methyl-5-thio-D-ribose 1-phosphate (R01402, EC 2.4.2.28). Catalysed by purine-nucleoside/S-methyl-5'-thioadenosine phosphorylase / adenosine deaminase: USDA257_c46740.
  4-Methylthio-2-oxobutanoic acid <=> L-Methionine. 4-Methylthio-2-oxobutanoic acid + L-Glutamate <=> L-Methionine + 2-Oxoglutarate (R07396, EC 2.6.1.57). Catalysed by aromatic-amino-acid transaminase: tatA2.
  Geranylgeranyl diphosphate <=> Prephytoene diphosphate. 2 Geranylgeranyl diphosphate <=> Diphosphate + Prephytoene diphosphate (R02065, EC 2.5.1.32). Catalysed by 15-cis-phytoene synthase: USDA257_c35810.
  Prephytoene diphosphate <=> 15-cis-Phytoene. Prephytoene diphosphate <=> Diphosphate + 15-cis-Phytoene (R04218, EC 2.5.1.32). Catalysed by 15-cis-phytoene synthase: USDA257_c35810.
  trans-Anhydromevalonate 5-phosphate <=> Isopentenyl phosphate. trans-Anhydromevalonate 5-phosphate <=> Isopentenyl phosphate + CO2 (R12895, EC 4.1.1.126). Catalysed by flavin prenyltransferase: bsdB.
  Phosphoenolpyruvate <=> Pyruvate. ATP + Pyruvate <=> ADP + Phosphoenolpyruvate (R00200, EC 2.7.1.40). Catalysed by pyruvate kinase: pyk (USDA257_c52570).
  (5S,6S)-6-Amino-5-hydroxycyclohexa-1,3-diene-1-carboxylate <=> (1R,6S)-6-Amino-5-oxocyclohex-2-ene-1-carboxylate (R09707, EC 5.3.3.17). Catalysed by trans-2,3-dihydro-3-hydroxyanthranilate isomerase: USDA257_c52320.
  5-Oxopentanoate <=> Glutarate. 5-Oxopentanoate + NAD+ + H2O <=> Glutarate + NADH + H+ (R02401, EC 1.2.1.20). Catalysed by succinate-semialdehyde dehydrogenase / glutarate-semialdehyde dehydrogenase: gabD1, gabD2, gabD4, gabD5, gabD8.
  Glutarate <=> Glutaryl-CoA. Glutarate + Succinyl-CoA <=> Glutaryl-CoA + Succinate (R13035, EC 2.8.3.-). Catalysed by glutaryl-CoA transferase: yfdE (USDA257_c10490).
  Glutaryl-CoA <=> Crotonoyl-CoA. Glutaryl-CoA + Electron-transferring flavoprotein <=> Crotonoyl-CoA + Reduced electron-transferring flavoprotein + CO2 (R02488, EC 1.3.8.6). Catalysed by glutaryl-CoA dehydrogenase: mmgC3 (USDA257_c10480).
  D-Lysine <=> 6-Amino-2-oxohexanoate (R13034). Catalysed by D-lysine oxidase: dadA2 (USDA257_c03990).
  L-Pipecolate <=> (S)-2,3,4,5-Tetrahydropyridine-2-carboxylate. (S)-2,3,4,5-Tetrahydropyridine-2-carboxylate <=> L-Pipecolate (R08414). Catalysed by L-pipecolate oxidase: ordL5 (USDA257_c45330).
  L-2-Aminoadipate 6-semialdehyde <=> L-2-Aminoadipate (R13037). Catalysed by L-aminoadipate-semialdehyde dehydrogenase: gabD7 (USDA257_c58040).
  2-Oxoadipate <=> (R)-2-Hydroxyglutarate. 2-Oxoadipate + Oxygen <=> (R)-2-Hydroxyglutarate + CO2 (R13011, EC 1.13.11.93). Catalysed by 2-oxoadipate dioxygenase/decarboxylase: ydcJ1 (USDA257_c48250), ydcJ2 (USDA257_c58020).
  D-Ribulose 1-phosphate <=> Glycerone phosphate. D-Ribulose 1-phosphate <=> Glycerone phosphate + Glycolaldehyde (R12696, EC 4.1.2.17). Catalysed by L-fuculose-phosphate aldolase: fucA (USDA257_c31570).
  Demethylmenaquinol <=> Menaquinol. Demethylmenaquinol + S-Adenosyl-L-methionine <=> Menaquinol + S-Adenosyl-L-homocysteine (R09736, EC 2.1.1.163). Catalysed by demethylmenaquinone methyltransferase / 2-methoxy-6-polyprenyl-1,4-benzoquinol methylase: ubiE4.
  2-Polyprenyl-6-methoxyphenol <=> 2-Methoxy-6-all-trans-polyprenyl-1,4-benzoquinol. 2-Polyprenyl-6-methoxyphenol + Oxygen <=> 2-Methoxy-6-all-trans-polyprenyl-1,4-benzoquinol + H2O (R12658, EC 1.14.13.-). Catalysed by 2-octaprenyl-6-methoxyphenol hydroxylase: USDA257_c36650, USDA257_c57870.
  Xylitol <=> D-Xylulose. Xylitol + NAD+ <=> D-Xylulose + NADH + H+ (R01896, EC 1.1.1.14). Catalysed by L-iditol 2-dehydrogenase: tdh2 (USDA257_c19010).
  D-Xylulose <=> D-Xylulose 5-phosphate. ATP + D-Xylulose <=> ADP + D-Xylulose 5-phosphate (R01639, EC 2.7.1.17). Catalysed by xylulokinase: fGGY (USDA257_c18800), xylB2 (USDA257_c53660).
  trans-Cinnamate <=> cis-3-(3-Carboxyethenyl)-3,5-cyclohexadiene-1,2-diol. trans-Cinnamate + Oxygen + NADH + H+ <=> cis-3-(3-Carboxyethenyl)-3,5-cyclohexadiene-1,2-diol + NAD+ (R06783, EC 1.14.12.19). Catalysed by 3-phenylpropionate/trans-cinnamate dioxygenase ferredoxin reductase component: thcD1 (USDA257_c05050), USDA257_c12530, thcD2 (USDA257_c26480); 3-phenylpropionate/trans-cinnamate dioxygenase ferredoxin component: USDA257_c12540.
  Coproporphyrin III <=> Fe-coproporphyrin III. Fe-coproporphyrin III + 2 H+ <=> Coproporphyrin III + Fe2+ (R11329, EC 4.99.1.9). Catalysed by protoporphyrin/coproporphyrin ferrochelatase: hemH.
  L-Galactose <=> L-Galactono-1,4-lactone. L-Galactose + NAD+ <=> L-Galactono-1,4-lactone + NADH + H+ (R07675, EC 1.1.1.122). Catalysed by D-threo-aldose 1-dehydrogenase: pld (USDA257_c58770).
  Oxaloacetate <=> L-Aspartate. L-Aspartate + 2-Oxoglutarate <=> Oxaloacetate + L-Glutamate (R00355, EC 2.6.1.1). Catalysed by aspartate aminotransferase: aatB1, aatA, aatB2.
  Glycine <=> 5-Aminolevulinate. Succinyl-CoA + Glycine <=> 5-Aminolevulinate + CoA + CO2 (R00830, EC 2.3.1.37). Catalysed by 5-aminolevulinate synthase: hemA1 (USDA257_c55130), hemA2 (USDA257_c56620).
  Sirohydrochlorin <=> Siroheme. Siroheme + 2 H+ <=> Fe2+ + Sirohydrochlorin (R02864, EC 4.99.1.4). Catalysed by uroporphyrin-III C-methyltransferase / precorrin-2 dehydrogenase / sirohydrochlorin ferrochelatase: cysG1, cysG2.
  N-Acetyl-L-citrulline <=> L-Citrulline. N-Acetyl-L-citrulline + H2O <=> Acetate + L-Citrulline (R09107, EC 3.5.1.16). Catalysed by acetylornithine deacetylase: argE.
  Anthraniloyl-CoA <=> 2-Methylquinolin-4-ol. Anthraniloyl-CoA + 2 Malonyl-CoA <=> 2-Methylquinolin-4-ol + 3 CO2 + 3 CoA (R12049, EC 2.3.1.-). Catalysed by acyl carrier protein: acpP (USDA257_c08660).
  Indoleglycerol phosphate <=> Indole. Indoleglycerol phosphate <=> Indole + D-Glyceraldehyde 3-phosphate (R02340, EC 4.2.1.20). Catalysed by tryptophan synthase alpha chain: trpA; tryptophan synthase beta chain: trpB.
  Acetate <=> Acetyl-CoA. ATP + Acetate + CoA <=> AMP + Diphosphate + Acetyl-CoA (R00235, EC 6.2.1.1). Catalysed by acetyl-CoA synthetase: ytcI (USDA257_c50400), acsA2 (USDA257_c58430).
  L-Gulonate <=> L-Gulono-1,4-lactone. L-Gulono-1,4-lactone + H2O <=> L-Gulonate (R02933, EC 3.1.1.17). Catalysed by gluconolactonase: gnl1 (USDA257_c24740), gnl2 (USDA257_c25090).
  5,10-Methylenetetrahydrofolate <=> 5-Methyltetrahydrofolate. 5-Methyltetrahydrofolate + NAD+ <=> 5,10-Methylenetetrahydrofolate + NADH + H+ (R07168, EC 1.5.1.54). Catalysed by methylenetetrahydrofolate reductase (NADH): yitJ (USDA257_c42600), metF (USDA257_c45230).
  5-Aminopentanal <=> 5-Aminopentanoate. 5-Aminopentanal + NAD+ + H2O <=> 5-Aminopentanoate + NADH + H+ (R12215, EC 1.2.1.19). Catalysed by aminobutyraldehyde dehydrogenase: prr (USDA257_c45650).
  Thiamine <=> Thiamin diphosphate. ATP + Thiamine <=> AMP + Thiamin diphosphate (R00619, EC 2.7.6.2). Catalysed by thiamine pyrophosphokinase: USDA257_c57160.
  2-trans,6-trans-Farnesal <=> Farnesoic acid. 2-trans,6-trans-Farnesal + NAD+ + H2O <=> Farnesoic acid + NADH + H+ (R08146, EC 1.2.1.3). Catalysed by aldehyde dehydrogenase (NAD+): dhaS1 (USDA257_c10000), USDA257_c20490, dhaS4 (USDA257_c29990), USDA257_c49670.
  Nicotinate <=> 6-Hydroxynicotinate. Nicotinate + H2O + 2 Ferricytochrome <=> 6-Hydroxynicotinate + 2 Ferrocytochrome + 2 H+ (R09473, EC 1.17.2.1). Catalysed by nicotinate dehydrogenase subunit A: iorA2 (USDA257_c51590); nicotinate dehydrogenase subunit B: USDA257_c51600.
  Maleic acid <=> Fumarate (R01087, EC 5.2.1.1). Catalysed by maleate isomerase: USDA257_c31360.
  L-Threonine <=> 2-Oxobutanoate. L-Threonine <=> 2-Oxobutanoate + Ammonia (R00996, EC 4.3.1.19). Catalysed by threonine dehydratase: tdcB1, psdht, USDA257_c31370, ilvA.
  (Gal)1 (GlcNAc)2 (S)1 <=> (Gal)1 (GlcNAc)1 (S)1. G13074 + H2O <=> G01391 + N-Acetyl-D-glucosamine (R07809, EC 3.2.1.52). Catalysed by hexosaminidase: USDA257_c10340.
  (Gal)1 (GlcNAc)2 (S)2 <=> (Gal)1 (GlcNAc)1 (S)1. G13073 + H2O <=> G01391 + N-Acetyl-D-glucosamine 6-sulfate (R07810, EC 3.2.1.52). Catalysed by hexosaminidase: USDA257_c10340.
  S-Adenosyl-L-homocysteine <=> S-Ribosyl-L-homocysteine. S-Adenosyl-L-homocysteine + H2O <=> S-Ribosyl-L-homocysteine + Adenine (R00194, EC 3.2.2.9). Catalysed by adenosylhomocysteine nucleosidase: USDA257_c61610.
  7,8-Dihydroneopterin 3'-triphosphate <=> 6-Pyruvoyltetrahydropterin. 7,8-Dihydroneopterin 3'-triphosphate <=> 6-Pyruvoyltetrahydropterin + Triphosphate (R04286, EC 4.2.3.12). Catalysed by 6-pyruvoyltetrahydropterin/6-carboxytetrahydropterin synthase: queD, exsC.
  Ammonia <=> L-Glutamine. ATP + L-Glutamate + Ammonia <=> ADP + Orthophosphate + L-Glutamine (R00253, EC 6.3.1.2). Catalysed by glutamine synthetase: puuA (USDA257_c03560), gln (USDA257_c15370), glnA1 (USDA257_c36910), glnA2 (USDA257_c45370).
  Very-long-chain acyl-CoA <=> Very-long-chain alpha-carboxyacyl-CoA. ATP + Very-long-chain acyl-CoA + HCO3- <=> ADP + Orthophosphate + Very-long-chain alpha-carboxyacyl-CoA (R13256, EC 6.4.1.-). Catalysed by acetyl-CoA/propionyl-CoA/long-chain acyl-CoA carboxylase, biotin carboxylase, biotin carboxyl carrier protein: bccA1, bccA2, bccA3.
  (2R)-3-Sulfolactate <=> 3-Sulfopyruvate. (2R)-3-Sulfolactate + NAD+ <=> 3-Sulfopyruvate + NADH + H+ (R07136, EC 1.1.1.37). Catalysed by malate dehydrogenase: mdh2.
  N(gamma)-Acetyldiaminobutyrate <=> Ectoine. N(gamma)-Acetyldiaminobutyrate <=> H2O + Ectoine (R06979, EC 4.2.1.108). Catalysed by L-ectoine synthase: ectC (USDA257_c58450).
  Sedoheptulose 7-phosphate <=> D-glycero-beta-D-manno-Heptose 7-phosphate (R05645, EC 5.3.1.28). Catalysed by D-sedoheptulose 7-phosphate isomerase: gmhA.
  3-Oxopropanoate <=> Acetyl-CoA. 3-Oxopropanoate + CoA + NAD+ <=> Acetyl-CoA + CO2 + NADH + H+ (R00705, EC 1.2.1.18, 1.2.1.27). Catalysed by malonate-semialdehyde dehydrogenase (acetylating) / methylmalonate-semialdehyde dehydrogenase: mmsA (USDA257_c03770).
  3-Oxopropanoate <=> Acetyl-CoA. 3-Oxopropanoate + CoA + NADP+ <=> Acetyl-CoA + CO2 + NADPH + H+ (R00706, EC 1.2.1.18). Catalysed by malonate-semialdehyde dehydrogenase (acetylating) / methylmalonate-semialdehyde dehydrogenase: mmsA.
  O-Phospho-L-homoserine <=> L-Threonine. O-Phospho-L-homoserine + H2O <=> L-Threonine + Orthophosphate (R01466, EC 4.2.3.1). Catalysed by threonine synthase: thrC (USDA257_c06400).
  3-Dehydrosphinganine <=> Sphinganine. Sphinganine + NADP+ <=> 3-Dehydrosphinganine + NADPH + H+ (R02978, EC 1.1.1.102). Catalysed by 3-dehydrosphinganine reductase: rkpH (USDA257_c01870).
  Reduced FMN <=> FMN. Reduced FMN + NAD+ <=> FMN + NADH + H+ (R05705, EC 1.5.1.36). Catalysed by flavin-dependent trigonelline monooxygenase, reductase component: ntaB (USDA257_c12480).
  Trimethylamine <=> 2-(Methylthio)ethanesulfonate. Trimethylamine + Coenzyme M <=> 2-(Methylthio)ethanesulfonate + Dimethylamine (R09124, EC 2.1.1.250). Catalysed by trimethylamine---corrinoid protein Co-methyltransferase: mttB1 (USDA257_c05310), mttB2 (USDA257_c42530), mttB3 (USDA257_c45720).
  Acetoacetate <=> (R)-3-Hydroxybutanoate. (R)-3-Hydroxybutanoate + NAD+ <=> Acetoacetate + NADH + H+ (R01361, EC 1.1.1.30). Catalysed by 3-hydroxybutyrate dehydrogenase: bdhA1 (USDA257_c23430), bdhA2 (USDA257_c47470).
  1-Dephospho-KDO2-lipid A <=> 1-PEtN-KDO2-lipid A. Phosphatidylethanolamine + 1-Dephospho-KDO2-lipid A <=> Diacylglycerol + 1-PEtN-KDO2-lipid A (R12202, EC 2.7.8.43). Catalysed by lipid A ethanolaminephosphotransferase: eptA (USDA257_c11240).
  3-Aminopropanal <=> beta-Alanine. 3-Aminopropanal + NAD+ + H2O <=> beta-Alanine + NADH + H+ (R00904, EC 1.2.1.3). Catalysed by aldehyde dehydrogenase (NAD+): dhaS1, USDA257_c20490, dhaS4, USDA257_c49670.
  8-Amino-7-(carboxyamino)nonanoate <=> Dethiobiotin. 8-Amino-7-(carboxyamino)nonanoate + ATP <=> Dethiobiotin + ADP + Orthophosphate (R12934, EC 6.3.3.3). Catalysed by dethiobiotin synthetase: bioD.
  UDP-N-acetyl-alpha-D-glucosamine <=> UDP-N-acetyl-2-amino-2-deoxy-D-glucuronate. UDP-N-acetyl-alpha-D-glucosamine + 2 NAD+ + H2O <=> UDP-N-acetyl-2-amino-2-deoxy-D-glucuronate + 2 NADH + 2 H+ (R00421, EC 1.1.1.136). Catalysed by UDP-N-acetyl-D-glucosamine dehydrogenase: capL (USDA257_c32420).
  1D-myo-Inositol 3-phosphate <=> myo-Inositol. 1D-myo-Inositol 3-phosphate + H2O <=> myo-Inositol + Orthophosphate (R01187, EC 3.1.3.25). Catalysed by myo-inositol-1(or 4)-monophosphatase: USDA257_c05210, suhB1 (USDA257_c22140), suhB2 (USDA257_c52440).
  Glycerone <=> Glycerone phosphate. ATP + Glycerone <=> ADP + Glycerone phosphate (R01011, EC 2.7.1.29). Catalysed by glycerone kinase: dhaK3 (USDA257_c27550).
  Agmatine <=> Putrescine. Agmatine + H2O <=> Putrescine + Urea (R01157, EC 3.5.3.11). Catalysed by agmatinase: speB1 (USDA257_c27370), speB2 (USDA257_c32730).
  N4-Acetylaminobutanal <=> 4-Acetamidobutanoate. N4-Acetylaminobutanal + NAD+ + H2O <=> 4-Acetamidobutanoate + NADH + H+ (R05050, EC 1.2.1.3). Catalysed by aldehyde dehydrogenase (NAD+): dhaS1, USDA257_c20490, dhaS4, USDA257_c49670.
  gamma-L-Glutamylputrescine <=> gamma-Glutamyl-gamma-aminobutyraldehyde. gamma-L-Glutamylputrescine + H2O + Oxygen <=> gamma-Glutamyl-gamma-aminobutyraldehyde + Ammonia + Hydrogen peroxide (R07415, EC 1.4.3.-). Catalysed by gamma-glutamylputrescine oxidase: ordL2 (USDA257_c03550), puuB2 (USDA257_c23150), puuB3 (USDA257_c49690).
  D-Galactose <=> alpha-D-Galactose (R10619, EC 5.1.3.3). Catalysed by aldose 1-epimerase: USDA257_c25600.
  1-Acyl-sn-glycerol 3-phosphate <=> Phosphatidate. Phosphatidate + CoA <=> 1-Acyl-sn-glycerol 3-phosphate + Acyl-CoA (R02241, EC 2.3.1.51). Catalysed by 1-acyl-sn-glycerol-3-phosphate acyltransferase: USDA257_c50660.
  dTDP-4-oxo-6-deoxy-D-glucose <=> dTDP-4-dehydro-beta-L-rhamnose (R06514, EC 5.1.3.13). Catalysed by dTDP-4-dehydrorhamnose 3,5-epimerase: rfbC (USDA257_c10750).
  1-Pyrroline-4-hydroxy-2-carboxylate <=> 2,5-Dioxopentanoate. 1-Pyrroline-4-hydroxy-2-carboxylate + H2O <=> 2,5-Dioxopentanoate + Ammonia (R02280, EC 3.5.4.22). Catalysed by 1-pyrroline-4-hydroxy-2-carboxylate deaminase: dapA4 (USDA257_c35130).
  2,5-Dioxopentanoate <=> 2-Oxoglutarate. 2,5-Dioxopentanoate + NADP+ + H2O <=> 2-Oxoglutarate + NADPH + H+ (R00264, EC 1.2.1.3). Catalysed by aldehyde dehydrogenase (NAD+): dhaS1, USDA257_c20490, dhaS4, USDA257_c49670.
  3-(Methylthio)propanoyl-CoA <=> 3-(Methylthio)acryloyl-CoA. 3-(Methylthio)propanoyl-CoA + Acceptor <=> 3-(Methylthio)acryloyl-CoA + Reduced acceptor (R11130, EC 1.3.99.41). Catalysed by 3-(methylsulfanyl)propanoyl-CoA dehydrogenase: mmgC1 (USDA257_c01490), mmgC2 (USDA257_c05890).
  Prephenate <=> 3-(4-Hydroxyphenyl)pyruvate. Prephenate + NAD+ <=> 3-(4-Hydroxyphenyl)pyruvate + CO2 + NADH + H+ (R01728, EC 1.3.1.12). Catalysed by cyclohexadieny/prephenate dehydrogenase: tyrC.
  L-Arogenate <=> L-Phenylalanine. L-Arogenate <=> L-Phenylalanine + H2O + CO2 (R00691, EC 4.2.1.51, 4.2.1.91). Catalysed by cyclohexadienyl dehydratase: pheC; prephenate dehydratase: pheA.
  UDP-glucose <=> UDP-6-sulfoquinovose. UDP-glucose + Sulfite <=> UDP-6-sulfoquinovose + H2O (R05775, EC 3.13.1.1). Catalysed by UDP-sulfoquinovose synthase: sqdB (USDA257_c52080).
  N-Acylsphingosine <=> Glucosylceramide. UDP-glucose + N-Acylsphingosine <=> UDP + Glucosylceramide (R01497, EC 2.4.1.80). Catalysed by ceramide glucosyltransferase: USDA257_c22220.
  Sphingosine 1-phosphate <=> Ethanolamine phosphate. Sphingosine 1-phosphate <=> Ethanolamine phosphate + Hexadecenal (R06516, EC 4.1.2.27). Catalysed by sphinganine-1-phosphate aldolase: mfnA (USDA257_c18320).
  Methanol <=> Formaldehyde. Methanol + 2 Ferricytochrome cL <=> Formaldehyde + 2 Ferrocytochrome cL + 2 H+ (R01146, EC 1.1.2.10). Catalysed by lanthanide-dependent methanol dehydrogenase: xoxF1 (USDA257_c30950), xoxF2 (USDA257_c54310).
  Thiosulfate <=> Tetrathionate. 2 Thiosulfate + 2 Ferricytochrome c <=> Tetrathionate + 2 Ferrocytochrome c (R00029, EC 1.8.2.2). Catalysed by thiosulfate dehydrogenase: USDA257_c56660.
  UDP-glucuronate <=> UDP-D-galacturonate (R01385, EC 5.1.3.6). Catalysed by UDP-glucuronate 4-epimerase: lspL (USDA257_c08080).
  Hexadecanoic acid <=> Palmitoyl-CoA. ATP + Hexadecanoic acid + CoA <=> AMP + Palmitoyl-CoA + Diphosphate (R01280, EC 6.2.1.3). Catalysed by long-chain-fatty-acid---CoA ligase: fadD (USDA257_c01130).
